Metabolic pathways - Kineococcus radiotolerans (part 1 of 7)
KEGG pathway kra01100
Organism: Kineococcus radiotolerans (Prokaryotes > Bacteria > Actinomycetota > Kineococcus)
The steps and any description are KEGG's general ones. This genome's genes are matched to them by orthology.
Class: Pathway map

## Tetrahydrofolate biosynthesis, GTP => THF (module M00126, complete in this genome)
Step 1: GTP <=> Formamidopyrimidine nucleoside triphosphate. GTP + H2O <=> Formamidopyrimidine nucleoside triphosphate (R00428, EC 3.5.4.16). Catalysed by GTP cyclohydrolase IA: Krad_0539.
Step 2: Formamidopyrimidine nucleoside triphosphate <=> 2,5-Diaminopyrimidine nucleoside triphosphate. Formamidopyrimidine nucleoside triphosphate + H2O <=> 2,5-Diaminopyrimidine nucleoside triphosphate + Formate (R05046, EC 3.5.4.16). Catalysed by GTP cyclohydrolase IA: Krad_0539.
Step 3: 2,5-Diaminopyrimidine nucleoside triphosphate <=> 2,5-Diamino-6-(5'-triphosphoryl-3',4'-trihydroxy-2'-oxopentyl)-amino-4-oxopyrimidine (R05048, EC 3.5.4.16). Catalysed by GTP cyclohydrolase IA: Krad_0539.
Step 4: 2,5-Diamino-6-(5'-triphosphoryl-3',4'-trihydroxy-2'-oxopentyl)-amino-4-oxopyrimidine <=> 7,8-Dihydroneopterin 3'-triphosphate. 7,8-Dihydroneopterin 3'-triphosphate + H2O <=> 2,5-Diamino-6-(5'-triphosphoryl-3',4'-trihydroxy-2'-oxopentyl)-amino-4-oxopyrimidine (R04639, EC 3.5.4.16). Catalysed by GTP cyclohydrolase IA: Krad_0539.
Step 5: 7,8-Dihydroneopterin 3'-triphosphate <=> Dihydroneopterin phosphate. Reaction R04638. No gene is listed for this step.
Step 6: Dihydroneopterin phosphate <=> 7,8-Dihydroneopterin. Reaction R04621. No gene is listed for this step.
Alternative to steps 5-6: 7,8-Dihydroneopterin 3'-triphosphate <=> 7,8-Dihydroneopterin. 7,8-Dihydroneopterin 3'-triphosphate + 3 H2O <=> 7,8-Dihydroneopterin + 3 Orthophosphate (R04620, EC 3.1.3.1). Catalysed by alkaline phosphatase: Krad_0180, Krad_4547; alkaline phosphatase D: Krad_0138, Krad_1784.
Step 7: 7,8-Dihydroneopterin <=> 6-(Hydroxymethyl)-7,8-dihydropterin. 7,8-Dihydroneopterin <=> Glycolaldehyde + 6-(Hydroxymethyl)-7,8-dihydropterin (R03504, EC 4.1.2.25). Catalysed by 7,8-dihydroneopterin aldolase/epimerase/oxygenase: Krad_0541.
Step 8: 6-(Hydroxymethyl)-7,8-dihydropterin <=> 6-Hydroxymethyl-7,8-dihydropterin diphosphate. ATP + 6-(Hydroxymethyl)-7,8-dihydropterin <=> AMP + 6-Hydroxymethyl-7,8-dihydropterin diphosphate (R03503, EC 2.7.6.3). Catalysed by 2-amino-4-hydroxy-6-hydroxymethyldihydropteridine diphosphokinase: Krad_0542.
Step 9: From the product of step 7: 6-(Hydroxymethyl)-7,8-dihydropterin <=> Dihydropteroate. 6-(Hydroxymethyl)-7,8-dihydropterin + 4-Aminobenzoate <=> Dihydropteroate + H2O (R03066, EC 2.5.1.15). Catalysed by dihydropteroate synthase: Krad_0540.
Step 10: From the product of step 8: 6-Hydroxymethyl-7,8-dihydropterin diphosphate <=> Dihydropteroate. 6-Hydroxymethyl-7,8-dihydropterin diphosphate + 4-Aminobenzoate <=> Diphosphate + Dihydropteroate (R03067, EC 2.5.1.15). Catalysed by dihydropteroate synthase: Krad_0540.
Step 11: Dihydropteroate <=> Dihydrofolate. ATP + Dihydropteroate + L-Glutamate <=> ADP + Orthophosphate + Dihydrofolate (R02237, EC 6.3.2.12, 6.3.2.17). Catalysed by dihydrofolate synthase / folylpolyglutamate synthase: Krad_3497.
Step 12: Dihydrofolate <=> Tetrahydrofolate. Tetrahydrofolate + NAD+ <=> Dihydrofolate + NADH + H+ (R00936, EC 1.5.1.3). Catalysed by dihydrofolate reductase: Krad_4438. Alternatively: Tetrahydrofolate + NADP+ <=> Dihydrofolate + NADPH + H+ (R00939, EC 1.5.1.3). Catalysed by dihydrofolate reductase: Krad_4438.

## Pentose phosphate pathway (Pentose phosphate cycle) (module M00004, complete in this genome)
Step 1: beta-D-Glucose 6-phosphate <=> D-Glucono-1,5-lactone 6-phosphate. beta-D-Glucose 6-phosphate + NADP+ <=> D-Glucono-1,5-lactone 6-phosphate + NADPH + H+ (R02736, EC 1.1.1.363, 1.1.1.49). Catalysed by glucose-6-phosphate 1-dehydrogenase: Krad_0133, Krad_1200, Krad_2924. Alternatively: beta-D-Glucose 6-phosphate + NAD+ <=> D-Glucono-1,5-lactone 6-phosphate + NADH + H+ (R10907, EC 1.1.1.363). Catalysed by glucose-6-phosphate 1-dehydrogenase: Krad_0133, Krad_1200, Krad_2924.
Step 2: D-Glucono-1,5-lactone 6-phosphate <=> 6-Phospho-D-gluconate. D-Glucono-1,5-lactone 6-phosphate + H2O <=> 6-Phospho-D-gluconate (R02035, EC 3.1.1.31). Catalysed by 6-phosphogluconolactonase: Krad_2926; 6-phosphogluconolactonase: Krad_4229.
Step 3: 6-Phospho-D-gluconate <=> D-Ribulose 5-phosphate. 6-Phospho-D-gluconate + NADP+ <=> D-Ribulose 5-phosphate + CO2 + NADPH + H+ (R01528, EC 1.1.1.44). Catalysed by 6-phosphogluconate dehydrogenase: Krad_0003, Krad_1524. Alternatively: 6-Phospho-D-gluconate + NAD+ <=> D-Ribulose 5-phosphate + CO2 + NADH + H+ (R10221, EC 1.1.1.343). Catalysed by 6-phosphogluconate dehydrogenase: Krad_0003, Krad_1524.
Step 4: D-Ribulose 5-phosphate <=> D-Xylulose 5-phosphate (R01529, EC 5.1.3.1). Catalysed by ribulose-phosphate 3-epimerase: Krad_2980.
Step 5: From the product of step 3: D-Ribulose 5-phosphate <=> D-Ribose 5-phosphate. D-Ribose 5-phosphate <=> D-Ribulose 5-phosphate (R01056, EC 5.3.1.6). Catalysed by ribose 5-phosphate isomerase B: Krad_1918, Krad_3522, Krad_4226.
Step 6: D-Ribose 5-phosphate + D-Xylulose 5-phosphate <=> Sedoheptulose 7-phosphate + D-Glyceraldehyde 3-phosphate. Sedoheptulose 7-phosphate + D-Glyceraldehyde 3-phosphate <=> D-Ribose 5-phosphate + D-Xylulose 5-phosphate (R01641, EC 2.2.1.1). Catalysed by transketolase: Krad_2922.
Step 7: Sedoheptulose 7-phosphate + D-Glyceraldehyde 3-phosphate <=> D-Erythrose 4-phosphate + D-Fructose 6-phosphate (R08575, EC 2.2.1.2). Catalysed by transaldolase: Krad_2923.
Step 8: D-Erythrose 4-phosphate + D-Xylulose 5-phosphate <=> D-Fructose 6-phosphate + D-Glyceraldehyde 3-phosphate. D-Fructose 6-phosphate + D-Glyceraldehyde 3-phosphate <=> D-Erythrose 4-phosphate + D-Xylulose 5-phosphate (R01067, EC 2.2.1.1). Catalysed by transketolase: Krad_2922.
Step 9: D-Fructose 6-phosphate <=> alpha-D-Glucose 6-phosphate. alpha-D-Glucose 6-phosphate <=> D-Fructose 6-phosphate (R13199, EC 5.3.1.9). Catalysed by glucose-6-phosphate isomerase: Krad_1463.
Step 10: alpha-D-Glucose 6-phosphate <=> beta-D-Glucose 6-phosphate (R02739, EC 5.3.1.9). Catalysed by glucose-6-phosphate isomerase: Krad_1463.

## Citrate cycle (TCA cycle, Krebs cycle) (module M00009, complete in this genome)
Step 1: Acetyl-CoA + Oxaloacetate <=> Citrate. Citrate + CoA <=> Acetyl-CoA + H2O + Oxaloacetate (R00351, EC 2.3.3.1, 2.3.3.5). Catalysed by citrate synthase: Krad_1140; 2-methylcitrate synthase: Krad_0109.
Step 2: Citrate <=> Isocitrate. Citrate <=> cis-Aconitate + H2O (R01325, EC 4.2.1.3). Catalysed by aconitate hydratase A / 2-methylisocitrate dehydratase: Krad_1566. Then: Isocitrate <=> cis-Aconitate + H2O (R01900, EC 4.2.1.3). Catalysed by aconitate hydratase A / 2-methylisocitrate dehydratase: Krad_1566. Alternatively: Citrate <=> Isocitrate (R01324, EC 4.2.1.3). Catalysed by aconitate hydratase A / 2-methylisocitrate dehydratase: Krad_1566.
Step 3: Isocitrate <=> 2-Oxoglutarate. Isocitrate + NADP+ <=> Oxalosuccinate + NADPH + H+ (R01899, EC 1.1.1.42). Catalysed by isocitrate dehydrogenase: Krad_3988. Then: Oxalosuccinate <=> 2-Oxoglutarate + CO2 (R00268, EC 1.1.1.42). Catalysed by isocitrate dehydrogenase: Krad_3988. Alternatively: Isocitrate + NADP+ <=> 2-Oxoglutarate + CO2 + NADPH + H+ (R00267, EC 1.1.1.42). Catalysed by isocitrate dehydrogenase: Krad_3988.
Step 4: 2-Oxoglutarate + Enzyme N6-(lipoyl)lysine => [Dihydrolipoyllysine-residue succinyltransferase] S-succinyldihydrolipoyllysine. 2-Oxoglutarate + Thiamin diphosphate <=> 3-Carboxy-1-hydroxypropyl-ThPP + CO2 (R00621, EC 1.2.4.2). Catalysed by multifunctional 2-oxoglutarate metabolism enzyme: Krad_1228. Then: 3-Carboxy-1-hydroxypropyl-ThPP + Enzyme N6-(lipoyl)lysine <=> [Dihydrolipoyllysine-residue succinyltransferase] S-succinyldihydrolipoyllysine + Thiamin diphosphate (R03316, EC 1.2.4.2). Catalysed by multifunctional 2-oxoglutarate metabolism enzyme: Krad_1228. Alternatively: 2-Oxoglutarate + Enzyme N6-(lipoyl)lysine <=> [Dihydrolipoyllysine-residue succinyltransferase] S-succinyldihydrolipoyllysine + CO2 (R01700, EC 1.2.4.2). Catalysed by multifunctional 2-oxoglutarate metabolism enzyme: Krad_1228.
Step 5: [Dihydrolipoyllysine-residue succinyltransferase] S-succinyldihydrolipoyllysine => Succinyl-CoA + Enzyme N6-(dihydrolipoyl)lysine. Succinyl-CoA + Enzyme N6-(dihydrolipoyl)lysine <=> CoA + [Dihydrolipoyllysine-residue succinyltransferase] S-succinyldihydrolipoyllysine (R02570, EC 2.3.1.61). Catalysed by multifunctional 2-oxoglutarate metabolism enzyme: Krad_1228.
Step 6: Enzyme N6-(dihydrolipoyl)lysine <=> Enzyme N6-(lipoyl)lysine. Enzyme N6-(dihydrolipoyl)lysine + NAD+ <=> Enzyme N6-(lipoyl)lysine + NADH + H+ (R07618, EC 1.8.1.4). Catalysed by dihydrolipoyl dehydrogenase: Krad_3278.
Step 7: Succinyl-CoA <=> Succinate. ATP + Succinate + CoA <=> ADP + Orthophosphate + Succinyl-CoA (R00405, EC 6.2.1.5). Catalysed by succinyl-CoA synthetase alpha subunit: Krad_3998; succinyl-CoA synthetase beta subunit: Krad_3999.
Step 8: Succinate <=> Fumarate. Quinone + Succinate <=> Hydroquinone + Fumarate (R02164, EC 1.3.5.1). Catalysed by succinate dehydrogenase flavoprotein subunit: Krad_3954; succinate dehydrogenase iron-sulfur subunit: Krad_3955; succinate dehydrogenase cytochrome b subunit: Krad_3952; succinate dehydrogenase membrane anchor subunit: Krad_3953.
Step 9: Fumarate <=> (S)-Malate. (S)-Malate <=> Fumarate + H2O (R01082, EC 4.2.1.2). Catalysed by fumarate hydratase, class II: Krad_1112.
Step 10: (S)-Malate <=> Oxaloacetate. (S)-Malate + Quinone <=> Oxaloacetate + Hydroquinone (R00361, EC 1.1.5.4). Catalysed by malate dehydrogenase (quinone): Krad_3714.

## Valine/isoleucine biosynthesis, pyruvate => valine / 2-oxobutanoate => isoleucine (module M00019, complete in this genome)
Step 1: Pyruvate <=> (S)-2-Acetolactate. (S)-2-Acetolactate + CO2 <=> 2 Pyruvate (R00226, EC 2.2.1.6). Catalysed by acetolactate synthase I/II/III large subunit: Krad_1335; acetolactate synthase I/III small subunit: Krad_1336.
Step 2: (S)-2-Acetolactate <=> 3-Hydroxy-3-methyl-2-oxobutanoic acid (R05071, EC 1.1.1.86). Catalysed by ketol-acid reductoisomerase: Krad_1337.
Step 3: 3-Hydroxy-3-methyl-2-oxobutanoic acid => (R)-2,3-Dihydroxy-3-methylbutanoate. (R)-2,3-Dihydroxy-3-methylbutanoate + NADP+ <=> 3-Hydroxy-3-methyl-2-oxobutanoic acid + NADPH + H+ (R04440, EC 1.1.1.86). Catalysed by ketol-acid reductoisomerase: Krad_1337.
Alternative to steps 2-3: (S)-2-Acetolactate => (R)-2,3-Dihydroxy-3-methylbutanoate. (R)-2,3-Dihydroxy-3-methylbutanoate + NADP+ <=> (S)-2-Acetolactate + NADPH + H+ (R04439, EC 1.1.1.86). Catalysed by ketol-acid reductoisomerase: Krad_1337.
Step 4: (R)-2,3-Dihydroxy-3-methylbutanoate <=> 3-Methyl-2-oxobutanoic acid. (R)-2,3-Dihydroxy-3-methylbutanoate <=> 3-Methyl-2-oxobutanoic acid + H2O (R04441, EC 4.2.1.9). Catalysed by dihydroxy-acid dehydratase: Krad_1334, Krad_1909.
Step 5: 3-Methyl-2-oxobutanoic acid <=> L-Valine. L-Valine + 2-Oxoglutarate <=> 3-Methyl-2-oxobutanoic acid + L-Glutamate (R01214, EC 2.6.1.42). Catalysed by branched-chain amino acid aminotransferase: Krad_1353.
Step 6: New starting compound: 2-Oxobutanoate <=> (S)-2-Aceto-2-hydroxybutanoate. Pyruvate + 2-Oxobutanoate <=> (S)-2-Aceto-2-hydroxybutanoate + CO2 (R08648, EC 2.2.1.6). Catalysed by acetolactate synthase I/II/III large subunit: Krad_1335; acetolactate synthase I/III small subunit: Krad_1336.
Step 7: (S)-2-Aceto-2-hydroxybutanoate <=> (R)-3-Hydroxy-3-methyl-2-oxopentanoate (R05069, EC 1.1.1.86). Catalysed by ketol-acid reductoisomerase: Krad_1337.
Step 8: (R)-3-Hydroxy-3-methyl-2-oxopentanoate => (R)-2,3-Dihydroxy-3-methylpentanoate. (R)-2,3-Dihydroxy-3-methylpentanoate + NADP+ <=> (R)-3-Hydroxy-3-methyl-2-oxopentanoate + NADPH + H+ (R05068, EC 1.1.1.86). Catalysed by ketol-acid reductoisomerase: Krad_1337.
Step 9: (R)-2,3-Dihydroxy-3-methylpentanoate <=> (S)-3-Methyl-2-oxopentanoic acid. (R)-2,3-Dihydroxy-3-methylpentanoate <=> (S)-3-Methyl-2-oxopentanoic acid + H2O (R05070, EC 4.2.1.9). Catalysed by dihydroxy-acid dehydratase: Krad_1334, Krad_1909.
Step 10: (S)-3-Methyl-2-oxopentanoic acid <=> L-Isoleucine. L-Isoleucine + 2-Oxoglutarate <=> (S)-3-Methyl-2-oxopentanoic acid + L-Glutamate (R02199, EC 2.6.1.42). Catalysed by branched-chain amino acid aminotransferase: Krad_1353.

## De novo purine biosynthesis, PRPP + glutamine => IMP (module M00048, complete in this genome)
Step 1: 5-Phospho-alpha-D-ribose 1-diphosphate + L-Glutamine <=> 5-Phosphoribosylamine. 5-Phosphoribosylamine + Diphosphate + L-Glutamate <=> L-Glutamine + 5-Phospho-alpha-D-ribose 1-diphosphate + H2O (R01072, EC 2.4.2.14). Catalysed by amidophosphoribosyltransferase: Krad_4041.
Step 2: 5-Phosphoribosylamine <=> 5'-Phosphoribosylglycinamide. ATP + 5-Phosphoribosylamine + Glycine <=> ADP + Orthophosphate + 5'-Phosphoribosylglycinamide (R04144, EC 6.3.4.13). Catalysed by phosphoribosylamine---glycine ligase: Krad_4100.
Step 3: 5'-Phosphoribosylglycinamide <=> 5'-Phosphoribosyl-N-formylglycinamide. 10-Formyltetrahydrofolate + 5'-Phosphoribosylglycinamide <=> Tetrahydrofolate + 5'-Phosphoribosyl-N-formylglycinamide (R04325, EC 2.1.2.2). Catalysed by phosphoribosylglycinamide formyltransferase 1: Krad_3996.
Step 4: 5'-Phosphoribosyl-N-formylglycinamide <=> 2-(Formamido)-N1-(5'-phosphoribosyl)acetamidine. ATP + 5'-Phosphoribosyl-N-formylglycinamide + L-Glutamine + H2O <=> ADP + Orthophosphate + 2-(Formamido)-N1-(5'-phosphoribosyl)acetamidine + L-Glutamate (R04463, EC 6.3.5.3). Catalysed by phosphoribosylformylglycinamidine synthase subunit PurS: Krad_4070; phosphoribosylformylglycinamidine synthase subunit PurQ / glutaminase: Krad_4069; phosphoribosylformylglycinamidine synthase subunit PurL: Krad_4068.
Step 5: 2-(Formamido)-N1-(5'-phosphoribosyl)acetamidine <=> Aminoimidazole ribotide. ATP + 2-(Formamido)-N1-(5'-phosphoribosyl)acetamidine <=> ADP + Orthophosphate + Aminoimidazole ribotide (R04208, EC 6.3.3.1). Catalysed by phosphoribosylformylglycinamidine cyclo-ligase: Krad_4040.
Step 6: Aminoimidazole ribotide <=> 5-Carboxyamino-1-(5-phospho-D-ribosyl)imidazole. ATP + Aminoimidazole ribotide + HCO3- <=> ADP + Orthophosphate + 5-Carboxyamino-1-(5-phospho-D-ribosyl)imidazole (R07404, EC 6.3.4.18). Catalysed by 5-(carboxyamino)imidazole ribonucleotide synthase: Krad_3905.
Step 7: 5-Carboxyamino-1-(5-phospho-D-ribosyl)imidazole <=> 1-(5-Phospho-D-ribosyl)-5-amino-4-imidazolecarboxylate (R07405, EC 5.4.99.18). Catalysed by 5-(carboxyamino)imidazole ribonucleotide mutase: Krad_3904.
Step 8: 1-(5-Phospho-D-ribosyl)-5-amino-4-imidazolecarboxylate <=> 1-(5'-Phosphoribosyl)-5-amino-4-(N-succinocarboxamide)-imidazole. ATP + 1-(5-Phospho-D-ribosyl)-5-amino-4-imidazolecarboxylate + L-Aspartate <=> ADP + Orthophosphate + 1-(5'-Phosphoribosyl)-5-amino-4-(N-succinocarboxamide)-imidazole (R04591, EC 6.3.2.6). Catalysed by phosphoribosylaminoimidazole-succinocarboxamide synthase: Krad_4099.
Step 9: 1-(5'-Phosphoribosyl)-5-amino-4-(N-succinocarboxamide)-imidazole <=> 1-(5'-Phosphoribosyl)-5-amino-4-imidazolecarboxamide. 1-(5'-Phosphoribosyl)-5-amino-4-(N-succinocarboxamide)-imidazole <=> Fumarate + 1-(5'-Phosphoribosyl)-5-amino-4-imidazolecarboxamide (R04559, EC 4.3.2.2). Catalysed by adenylosuccinate lyase: Krad_4296.
Step 10: 1-(5'-Phosphoribosyl)-5-amino-4-imidazolecarboxamide <=> 1-(5'-Phosphoribosyl)-5-formamido-4-imidazolecarboxamide. 10-Formyltetrahydrofolate + 1-(5'-Phosphoribosyl)-5-amino-4-imidazolecarboxamide <=> Tetrahydrofolate + 1-(5'-Phosphoribosyl)-5-formamido-4-imidazolecarboxamide (R04560, EC 2.1.2.3). Catalysed by phosphoribosylaminoimidazolecarboxamide formyltransferase / IMP cyclohydrolase: Krad_3995.
Step 11: 1-(5'-Phosphoribosyl)-5-formamido-4-imidazolecarboxamide <=> IMP. IMP + H2O <=> 1-(5'-Phosphoribosyl)-5-formamido-4-imidazolecarboxamide (R01127, EC 3.5.4.10). Catalysed by phosphoribosylaminoimidazolecarboxamide formyltransferase / IMP cyclohydrolase: Krad_3995.

## Glycolysis (Embden-Meyerhof pathway), glucose => pyruvate (module M00001, complete in this genome)
Step 1: alpha-D-Glucose <=> alpha-D-Glucose 6-phosphate. ATP + alpha-D-Glucose <=> ADP + alpha-D-Glucose 6-phosphate (R01786, EC 2.7.1.2). Catalysed by glucokinase: Krad_0112, Krad_1071, Krad_2160, Krad_3238, Krad_3239, Krad_3734. Alternatively: Polyphosphate + alpha-D-Glucose <=> Polyphosphate + alpha-D-Glucose 6-phosphate (R02189, EC 2.7.1.63). Catalysed by polyphosphate glucokinase: Krad_3319.
Step 2: alpha-D-Glucose 6-phosphate <=> D-Fructose 6-phosphate. Reaction R13199 (Krad_1463), as in step 9 of module M00004.
Step 3: D-Fructose 6-phosphate <=> D-Fructose 1,6-bisphosphate. ATP + D-Fructose 6-phosphate <=> ADP + D-Fructose 1,6-bisphosphate (R00756, EC 2.7.1.11). Catalysed by 6-phosphofructokinase 1: Krad_4274; ATP-dependent phosphofructokinase / diphosphate-dependent phosphofructokinase: Krad_3234.
Step 4: D-Fructose 1,6-bisphosphate <=> Glycerone phosphate + D-Glyceraldehyde 3-phosphate (R01068, EC 4.1.2.13). Catalysed by fructose-bisphosphate aldolase, class II: Krad_2157, Krad_4124.
Step 5: Glycerone phosphate <=> D-Glyceraldehyde 3-phosphate. D-Glyceraldehyde 3-phosphate <=> Glycerone phosphate (R01015, EC 5.3.1.1). Catalysed by triosephosphate isomerase (TIM): Krad_2929.
Step 6: D-Glyceraldehyde 3-phosphate <=> 3-Phospho-D-glyceroyl phosphate. D-Glyceraldehyde 3-phosphate + Orthophosphate + NAD+ <=> 3-Phospho-D-glyceroyl phosphate + NADH + H+ (R01061, EC 1.2.1.12). Catalysed by glyceraldehyde 3-phosphate dehydrogenase (phosphorylating): Krad_2931.
Step 7: 3-Phospho-D-glyceroyl phosphate <=> 3-Phospho-D-glycerate. ATP + 3-Phospho-D-glycerate <=> ADP + 3-Phospho-D-glyceroyl phosphate (R01512, EC 2.7.2.3). Catalysed by phosphoglycerate kinase: Krad_2930.
Step 8: 3-Phospho-D-glycerate <=> 2-Phospho-D-glycerate. 2-Phospho-D-glycerate <=> 3-Phospho-D-glycerate (R01518, EC 5.4.2.11). Catalysed by 2,3-bisphosphoglycerate-dependent phosphoglycerate mutase: Krad_0891.
Step 9: 2-Phospho-D-glycerate <=> Phosphoenolpyruvate. 2-Phospho-D-glycerate <=> Phosphoenolpyruvate + H2O (R00658, EC 4.2.1.11). Catalysed by enolase 1/2/3: Krad_1073.
Step 10: Phosphoenolpyruvate <=> Pyruvate. ATP + Pyruvate <=> ADP + Phosphoenolpyruvate (R00200, EC 2.7.1.40). Catalysed by pyruvate kinase: Krad_2959.

## Histidine biosynthesis, PRPP => histidine (module M00026, complete in this genome)
Step 1: 5-Phospho-alpha-D-ribose 1-diphosphate <=> 1-(5-Phospho-D-ribosyl)-ATP. 1-(5-Phospho-D-ribosyl)-ATP + Diphosphate <=> ATP + 5-Phospho-alpha-D-ribose 1-diphosphate (R01071, EC 2.4.2.17). Catalysed by ATP phosphoribosyltransferase: Krad_2975.
Step 2: 1-(5-Phospho-D-ribosyl)-ATP <=> Phosphoribosyl-AMP. 1-(5-Phospho-D-ribosyl)-ATP + H2O <=> Phosphoribosyl-AMP + Diphosphate (R04035, EC 3.6.1.31). Catalysed by phosphoribosyl-ATP pyrophosphohydrolase: Krad_2976.
Step 3: Phosphoribosyl-AMP <=> 5-(5-Phospho-D-ribosylaminoformimino)-1-(5-phosphoribosyl)-imidazole-4-carboxamide. Phosphoribosyl-AMP + H2O <=> 5-(5-Phospho-D-ribosylaminoformimino)-1-(5-phosphoribosyl)-imidazole-4-carboxamide (R04037, EC 3.5.4.19). Catalysed by phosphoribosyl-AMP cyclohydrolase: Krad_2969.
Step 4: 5-(5-Phospho-D-ribosylaminoformimino)-1-(5-phosphoribosyl)-imidazole-4-carboxamide <=> N-(5'-Phospho-D-1'-ribulosylformimino)-5-amino-1-(5''-phospho-D-ribosyl)-4-imidazolecarboxamide (R04640, EC 5.3.1.16). Catalysed by phosphoribosyl isomerase A: Krad_3173.
Step 5: N-(5'-Phospho-D-1'-ribulosylformimino)-5-amino-1-(5''-phospho-D-ribosyl)-4-imidazolecarboxamide <=> D-erythro-1-(Imidazol-4-yl)glycerol 3-phosphate. N-(5'-Phospho-D-1'-ribulosylformimino)-5-amino-1-(5''-phospho-D-ribosyl)-4-imidazolecarboxamide + L-Glutamine <=> D-erythro-1-(Imidazol-4-yl)glycerol 3-phosphate + 1-(5'-Phosphoribosyl)-5-amino-4-imidazolecarboxamide + L-Glutamate (R04558, EC 4.3.2.10). Catalysed by imidazole glycerol-phosphate synthase subunit HisF: Krad_2971; imidazole glycerol-phosphate synthase subunit HisH: Krad_3174.
Step 6: D-erythro-1-(Imidazol-4-yl)glycerol 3-phosphate <=> 3-(Imidazol-4-yl)-2-oxopropyl phosphate. D-erythro-1-(Imidazol-4-yl)glycerol 3-phosphate <=> 3-(Imidazol-4-yl)-2-oxopropyl phosphate + H2O (R03457, EC 4.2.1.19). Catalysed by imidazoleglycerol-phosphate dehydratase: Krad_3175.
Step 7: 3-(Imidazol-4-yl)-2-oxopropyl phosphate <=> L-Histidinol phosphate. L-Histidinol phosphate + 2-Oxoglutarate <=> 3-(Imidazol-4-yl)-2-oxopropyl phosphate + L-Glutamate (R03243, EC 2.6.1.9). Catalysed by histidinol-phosphate aminotransferase: Krad_3176, Krad_4291.
Step 8: L-Histidinol phosphate <=> L-Histidinol. L-Histidinol phosphate + H2O <=> L-Histidinol + Orthophosphate (R03013, EC 3.1.3.15). Catalysed by histidinol-phosphatase: Krad_1206.
Step 9: L-Histidinol <=> L-Histidinal. L-Histidinol + NAD+ <=> L-Histidinal + NADH + H+ (R03012, EC 1.1.1.23). Catalysed by histidinol dehydrogenase: Krad_3181.
Step 10: L-Histidinal <=> L-Histidine. L-Histidinal + H2O + NAD+ <=> L-Histidine + NADH + H+ (R01163, EC 1.1.1.23). Catalysed by histidinol dehydrogenase: Krad_3181.

## Lysine biosynthesis, succinyl-DAP pathway, aspartate => lysine (module M00016, complete in this genome)
Step 1: L-Aspartate <=> 4-Phospho-L-aspartate. ATP + L-Aspartate <=> ADP + 4-Phospho-L-aspartate (R00480, EC 2.7.2.4). Catalysed by aspartate kinase: Krad_0463.
Step 2: 4-Phospho-L-aspartate <=> L-Aspartate 4-semialdehyde. L-Aspartate 4-semialdehyde + Orthophosphate + NADP+ <=> 4-Phospho-L-aspartate + NADPH + H+ (R02291, EC 1.2.1.11). Catalysed by aspartate-semialdehyde dehydrogenase: Krad_0462.
Step 3: L-Aspartate 4-semialdehyde <=> (2S,4S)-4-Hydroxy-2,3,4,5-tetrahydrodipicolinate. L-Aspartate 4-semialdehyde + Pyruvate <=> (2S,4S)-4-Hydroxy-2,3,4,5-tetrahydrodipicolinate + H2O (R10147, EC 4.3.3.7). Catalysed by 4-hydroxy-tetrahydrodipicolinate synthase: Krad_1479, Krad_2014.
Step 4: (2S,4S)-4-Hydroxy-2,3,4,5-tetrahydrodipicolinate <=> 2,3,4,5-Tetrahydrodipicolinate. 2,3,4,5-Tetrahydrodipicolinate + NAD+ + H2O <=> (2S,4S)-4-Hydroxy-2,3,4,5-tetrahydrodipicolinate + NADH + H+ (R04198, EC 1.17.1.8). Catalysed by 4-hydroxy-tetrahydrodipicolinate reductase: Krad_1468. Alternatively: 2,3,4,5-Tetrahydrodipicolinate + NADP+ + H2O <=> (2S,4S)-4-Hydroxy-2,3,4,5-tetrahydrodipicolinate + NADPH + H+ (R04199, EC 1.17.1.8). Catalysed by 4-hydroxy-tetrahydrodipicolinate reductase: Krad_1468.
Step 5: 2,3,4,5-Tetrahydrodipicolinate <=> N-Succinyl-2-L-amino-6-oxoheptanedioate. Succinyl-CoA + 2,3,4,5-Tetrahydrodipicolinate + H2O <=> CoA + N-Succinyl-2-L-amino-6-oxoheptanedioate (R04365, EC 2.3.1.117). Catalysed by 2,3,4,5-tetrahydropyridine-2,6-dicarboxylate N-succinyltransferase: Krad_1142.
Step 6: N-Succinyl-2-L-amino-6-oxoheptanedioate <=> N-Succinyl-LL-2,6-diaminoheptanedioate. N-Succinyl-LL-2,6-diaminoheptanedioate + 2-Oxoglutarate <=> N-Succinyl-2-L-amino-6-oxoheptanedioate + L-Glutamate (R04475, EC 2.6.1.17). Catalysed by acetylornithine/N-succinyldiaminopimelate aminotransferase: Krad_3158; N-succinyldiaminopimelate aminotransferase: Krad_1414.
Step 7: N-Succinyl-LL-2,6-diaminoheptanedioate <=> LL-2,6-Diaminoheptanedioate. N-Succinyl-LL-2,6-diaminoheptanedioate + H2O <=> Succinate + LL-2,6-Diaminoheptanedioate (R02734, EC 3.5.1.18). Catalysed by succinyl-diaminopimelate desuccinylase: Krad_1143.
Step 8: LL-2,6-Diaminoheptanedioate <=> meso-2,6-Diaminoheptanedioate (R02735, EC 5.1.1.7). Catalysed by diaminopimelate epimerase: Krad_1501.
Step 9: meso-2,6-Diaminoheptanedioate <=> L-Lysine. meso-2,6-Diaminoheptanedioate <=> L-Lysine + CO2 (R00451, EC 4.1.1.20). Catalysed by diaminopimelate decarboxylase: Krad_1251.

## Gluconeogenesis, oxaloacetate => fructose-6P (module M00003, complete in this genome)
Step 1: Oxaloacetate <=> Phosphoenolpyruvate. GTP + Oxaloacetate <=> GDP + Phosphoenolpyruvate + CO2 (R00431, EC 4.1.1.32). Catalysed by phosphoenolpyruvate carboxykinase (GTP): Krad_3537. Alternatively: ITP + Oxaloacetate <=> IDP + Phosphoenolpyruvate + CO2 (R00726, EC 4.1.1.32). Catalysed by phosphoenolpyruvate carboxykinase (GTP): Krad_3537.
Step 2: Phosphoenolpyruvate <=> 2-Phospho-D-glycerate. Reaction R00658 (Krad_1073), as in step 9 of module M00001.
Step 3: 2-Phospho-D-glycerate <=> 3-Phospho-D-glycerate. Reaction R01518 (Krad_0891), as in step 8 of module M00001.
Step 4: 3-Phospho-D-glycerate <=> 3-Phospho-D-glyceroyl phosphate. Reaction R01512 (Krad_2930), as in step 7 of module M00001.
Step 5: 3-Phospho-D-glyceroyl phosphate <=> D-Glyceraldehyde 3-phosphate. Reaction R01061 (Krad_2931), as in step 6 of module M00001.
Step 6: D-Glyceraldehyde 3-phosphate <=> Glycerone phosphate. Reaction R01015 (Krad_2929), as in step 5 of module M00001.
Step 7: Glycerone phosphate + D-Glyceraldehyde 3-phosphate <=> D-Fructose 1,6-bisphosphate. Reaction R01068 (Krad_2157, Krad_4124), as in step 4 of module M00001.
Step 8: D-Fructose 1,6-bisphosphate <=> D-Fructose 6-phosphate. D-Fructose 1,6-bisphosphate + H2O <=> D-Fructose 6-phosphate + Orthophosphate (R00762, EC 3.1.3.11). Catalysed by fructose-1,6-bisphosphatase II: Krad_1119, Krad_2483.

## C5 isoprenoid biosynthesis, non-mevalonate pathway (module M00096, complete in this genome)
Step 1: D-Glyceraldehyde 3-phosphate + Pyruvate <=> 1-Deoxy-D-xylulose 5-phosphate. Pyruvate + D-Glyceraldehyde 3-phosphate <=> 1-Deoxy-D-xylulose 5-phosphate + CO2 (R05636, EC 2.2.1.7). Catalysed by 1-deoxy-D-xylulose-5-phosphate synthase: Krad_1452, Krad_1578.
Step 2: 1-Deoxy-D-xylulose 5-phosphate <=> 2-C-Methyl-D-erythritol 4-phosphate. 2-C-Methyl-D-erythritol 4-phosphate + NADP+ <=> 1-Deoxy-D-xylulose 5-phosphate + NADPH + H+ (R05688, EC 1.1.1.267). Catalysed by 1-deoxy-D-xylulose-5-phosphate reductoisomerase: Krad_1427, Krad_4655.
Step 3: 2-C-Methyl-D-erythritol 4-phosphate <=> 4-(Cytidine 5'-diphospho)-2-C-methyl-D-erythritol. 2-C-Methyl-D-erythritol 4-phosphate + CTP <=> 4-(Cytidine 5'-diphospho)-2-C-methyl-D-erythritol + Diphosphate (R05633, EC 2.7.7.60). Catalysed by 2-C-methyl-D-erythritol 4-phosphate cytidylyltransferase: Krad_0899.
Step 4: 4-(Cytidine 5'-diphospho)-2-C-methyl-D-erythritol <=> 2-Phospho-4-(cytidine 5'-diphospho)-2-C-methyl-D-erythritol. 4-(Cytidine 5'-diphospho)-2-C-methyl-D-erythritol + ATP <=> 2-Phospho-4-(cytidine 5'-diphospho)-2-C-methyl-D-erythritol + ADP (R05634, EC 2.7.1.148). Catalysed by 4-diphosphocytidyl-2-C-methyl-D-erythritol kinase: Krad_1046.
Step 5: 2-Phospho-4-(cytidine 5'-diphospho)-2-C-methyl-D-erythritol <=> 2-C-Methyl-D-erythritol 2,4-cyclodiphosphate. 2-Phospho-4-(cytidine 5'-diphospho)-2-C-methyl-D-erythritol <=> 2-C-Methyl-D-erythritol 2,4-cyclodiphosphate + CMP (R05637, EC 4.6.1.12). Catalysed by 2-C-methyl-D-erythritol 2,4-cyclodiphosphate synthase: Krad_0900.
Step 6: 2-C-Methyl-D-erythritol 2,4-cyclodiphosphate <=> 1-Hydroxy-2-methyl-2-butenyl 4-diphosphate. 2-C-Methyl-D-erythritol 2,4-cyclodiphosphate + 2 Reduced ferredoxin <=> 1-Hydroxy-2-methyl-2-butenyl 4-diphosphate + H2O + 2 Oxidized ferredoxin (R08689, EC 1.17.7.1). Catalysed by (E)-4-hydroxy-3-methylbut-2-enyl-diphosphate synthase: Krad_1429. Alternatively: 1-Hydroxy-2-methyl-2-butenyl 4-diphosphate + H2O + Oxidized flavodoxin <=> 2-C-Methyl-D-erythritol 2,4-cyclodiphosphate + Reduced flavodoxin (R10859, EC 1.17.7.3). Catalysed by (E)-4-hydroxy-3-methylbut-2-enyl-diphosphate synthase: Krad_1429.
Step 7: 1-Hydroxy-2-methyl-2-butenyl 4-diphosphate <=> Isopentenyl diphosphate. 1-Hydroxy-2-methyl-2-butenyl 4-diphosphate + 2 Reduced ferredoxin + 2 H+ <=> Isopentenyl diphosphate + 2 Oxidized ferredoxin + H2O (R05884, EC 1.17.7.4). Catalysed by 4-hydroxy-3-methylbut-2-en-1-yl diphosphate reductase: Krad_1123.
Step 8: Isopentenyl diphosphate <=> Dimethylallyl diphosphate (R01123, EC 5.3.3.2). Catalysed by isopentenyl-diphosphate Delta-isomerase: Krad_3991.

## Heme biosynthesis, bacteria, glutamyl-tRNA => coproporphyrin III => heme (module M00926, complete in this genome)
Step 1: L-Glutamyl-tRNA(Glu) <=> (S)-4-Amino-5-oxopentanoate. L-Glutamyl-tRNA(Glu) + NADPH + H+ <=> (S)-4-Amino-5-oxopentanoate + tRNA(Glu) + NADP+ (R04109, EC 1.2.1.70). Catalysed by glutamyl-tRNA reductase: Krad_0617.
Step 2: (S)-4-Amino-5-oxopentanoate <=> 5-Aminolevulinate. 5-Aminolevulinate <=> (S)-4-Amino-5-oxopentanoate (R02272, EC 5.4.3.8). Catalysed by glutamate-1-semialdehyde 2,1-aminomutase: Krad_0626.
Step 3: 5-Aminolevulinate <=> Porphobilinogen. 2 5-Aminolevulinate <=> Porphobilinogen + 2 H2O (R00036, EC 4.2.1.24). Catalysed by porphobilinogen synthase: Krad_0620.
Step 4: Porphobilinogen <=> Hydroxymethylbilane. 4 Porphobilinogen + H2O <=> Hydroxymethylbilane + 4 Ammonia (R00084, EC 2.5.1.61). Catalysed by hydroxymethylbilane synthase: Krad_0618.
Step 5: Hydroxymethylbilane <=> Uroporphyrinogen III. Hydroxymethylbilane <=> Uroporphyrinogen III + H2O (R03165, EC 4.2.1.75). Catalysed by uroporphyrinogen-III synthase: Krad_1325; uroporphyrinogen III methyltransferase / synthase: Krad_0619.
Step 6: Uroporphyrinogen III <=> Coproporphyrinogen III. Uroporphyrinogen III <=> Coproporphyrinogen III + 4 CO2 (R03197, EC 4.1.1.37). Catalysed by uroporphyrinogen decarboxylase: Krad_1585.
Step 7: Coproporphyrinogen III <=> Coproporphyrin III. Coproporphyrinogen III + 3 Oxygen <=> Coproporphyrin III + 3 Hydrogen peroxide (R04178, EC 1.3.3.15). Catalysed by protoporphyrinogen/coproporphyrinogen III oxidase: Krad_1586.
Step 8: Coproporphyrin III <=> Fe-coproporphyrin III. Fe-coproporphyrin III + 2 H+ <=> Coproporphyrin III + Fe2+ (R11329, EC 4.99.1.9). Catalysed by protoporphyrin/coproporphyrin ferrochelatase: Krad_1552.
Step 9: Fe-coproporphyrin III <=> Heme. Fe-coproporphyrin III + 2 Hydrogen peroxide <=> Heme + 2 CO2 + 4 H2O (R11522, EC 1.3.98.5). Catalysed by hydrogen peroxide-dependent heme synthase: Krad_1587.

## Deoxyribonucleotide biosynthesis, ADP/GDP/CDP/UDP => dATP/dGTP/dCTP/dUTP (module M00053, complete in this genome)
Step 1: ADP <=> dADP. dADP + Thioredoxin disulfide + H2O <=> Thioredoxin + ADP (R02017, EC 1.17.4.1). Catalysed by ribonucleoside-diphosphate reductase alpha chain: Krad_0805; ribonucleoside-diphosphate reductase beta chain: Krad_0806.
Step 2: dADP <=> dATP. ATP + dADP <=> ADP + dATP (R01137, EC 2.7.4.6). Catalysed by nucleoside-diphosphate kinase: Krad_3490.
Step 3: New starting compound: GDP <=> dGDP. dGDP + Thioredoxin disulfide + H2O <=> GDP + Thioredoxin (R02019, EC 1.17.4.1). Catalysed by ribonucleoside-diphosphate reductase alpha chain: Krad_0805; ribonucleoside-diphosphate reductase beta chain: Krad_0806.
Step 4: dGDP <=> dGTP. ATP + dGDP <=> ADP + dGTP (R01857, EC 2.7.4.6). Catalysed by nucleoside-diphosphate kinase: Krad_3490.
Step 5: New starting compound: CDP <=> dCDP. dCDP + Thioredoxin disulfide + H2O <=> Thioredoxin + CDP (R02024, EC 1.17.4.1). Catalysed by ribonucleoside-diphosphate reductase alpha chain: Krad_0805; ribonucleoside-diphosphate reductase beta chain: Krad_0806.
Step 6: dCDP <=> dCTP. ATP + dCDP <=> ADP + dCTP (R02326, EC 2.7.4.6). Catalysed by nucleoside-diphosphate kinase: Krad_3490.
